mevalonate pathway III (archaea) in Phaeodactylum tricornutum
Subsystem of Phaeodactylum tricornutum CCAP 1055_GCF_000150955.2.seed (wupeng1998/PEAR), a genome-scale metabolic model of Phaeodactylum tricornutum. It holds 3 reactions.
The model file names no subsystems; reactions are grouped by the subsystem or pathway that their identifiers have in BiGG, VMH, KEGG or MetaCyc, so a group may be only a fragment of its pathway.

1. rxn43975_c0, EC 2.7.1.185
   ATP + Mevalonic acid -> (3R)-5-hydroxy-3-methyl-3-(phosphonatooxy)pentanoate + ADP + H+  (cytosol)

2. (R)-mevalonate 3-phosphate 5-hosphotransferase (rxn42732_c0), EC 2.7.1.186
   ATP + (3R)-5-hydroxy-3-methyl-3-(phosphonatooxy)pentanoate -> (3R)-3-methyl-3,5-bis(phosphonatooxy)pentanoate + ADP + H+  (cytosol)

3. rxn41263_c0, EC 4.1.1.110
   H+ + (3R)-3-methyl-3,5-bis(phosphonatooxy)pentanoate -> Isopentenyl phosphate + Phosphate + CO2  (cytosol)